One subsystem of 36809.583 (emmamglass/ProbioticsAndWomensHealth), a genome-scale metabolic model of Mycobacteroides abscessus: 92 reactions and 130 genes.
The model file names no subsystems; reactions are grouped by the subsystem or pathway that their identifiers have in BiGG, VMH, KEGG or MetaCyc, so a group may be only a fragment of its pathway.
Gene identifiers with a prefix, such as gak:X907_0578, appear to be sequence matches in KEGG and can belong to other species.

1. Sulfate Adenylyltransferase, EC 2.7.7.4
   APS + PPi -> Sulfate + ATP  (cytosol)
   Genes: gak:X907_0578 or brc:BCCGELA001_32535 or azz:DEW08_13305 or mab:MAB_1544c or mab:MAB_1545c or bbt:BBta_6984 or mab:MAB_4182 or mab:MAB_4181 or mtea:DK419_27425 or cad:Curi_c25190 or mno:Mnod_1799 or mab:MAB_1660c or mab:MAB_1659c

2. Adenylylsulfate Kinase, EC 2.7.1.25
   ATP + APS <-> 3-phosphoadenylylsulfate + ADP + H+  (cytosol)
   Genes: gak:X907_0578 or brc:BCCGELA001_32535 or azz:DEW08_13305 or mab:MAB_1544c or bbt:BBta_6984 or mab:MAB_4182 or cad:Curi_c25190

3. XTP pyrophosphohydrolase, EC 3.6.1.-, 3.6.1.19, 3.6.1.66
   XTP + H2O -> XMP + PPi + 2 H+  (cytosol)
   Genes: mab:MAB_1158 or mab:MAB_1485 or cst:CLOST_0588

4. Xanthosine 5'-Phosphate Phosphohydrolase, EC 3.1.3.5
   H2O + XMP -> Xanthosine + Phosphate  (cytosol)
   Genes: bana:BARAN1_0251 or avi:Avi_3711 or ibu:IB211_02952c

5. RXN0-363, EC 3.2.2.1, 3.2.2.8
   H2O + Xanthosine <-> D-Ribose + XAN  (cytosol)
   Genes: mabl:MMASJCM_3711

6. Xanthosine:Orthophosphate Ribosyltransferase, EC 2.4.2.-, 2.4.2.1
   XAN + Ribose 1-phosphate -> Phosphate + Xanthosine  (cytosol)
   Genes: mab:MAB_3660

7. Xmp:Pyrophosphate Phosphoribosyltransferase, EC 2.4.2.22, 2.4.2.8
   PRPP + XAN -> PPi + H+ + XMP  (cytosol)
   Genes: mab:MAB_0523

8. IMP dehydrogenase, EC 1.1.1.205
   H2O + NAD + IMP <-> NADH + H+ + XMP  (cytosol)
   Genes: mab:MAB_3721c or mab:MAB_2412c or cau:Caur_0616 or mab:MAB_3720c

9. Gmp Synthetase, EC 6.3.4.1, 6.3.5.2
   ATP + NH3 + XMP -> PPi + AMP + 3 H+ + GMP  (cytosol)
   Genes: mab:MAB_3718c

10. 5'-AMP nucleotidase, EC 3.1.3.5
   H2O + GMP <-> Guanosine + Phosphate  (cytosol)
   Genes: bana:BARAN1_0251 or avi:Avi_3711 or ibu:IB211_02952c

11. Guanosine ribohydrolase, EC 3.2.2.1
   H2O + Guanosine <-> Guanine + beta-D-Ribofuranose  (cytosol)
   Genes: mabl:MMASJCM_3711

12. Diphosphate 5-Phospho-Alpha-D-Ribosyltransferase, EC 2.4.2.22, 2.4.2.7, 2.4.2.8
   PRPP + Guanine -> PPi + H+ + GMP  (cytosol)
   Genes: mab:MAB_2877c or mab:MAB_0523 or syf:Synpcc7942_2454

13. Guanylate Kinase, EC 2.7.4.8
   ATP + H+ + GMP <-> ADP + GDP  (cytosol)
   Genes: mmv:MYCMA_1554 or pvn:A7sIIA15_03470

14. Guanine Deaminase, EC 3.5.4.3
   H2O + H+ + Guanine -> XAN + NH3  (cytosol)
   Genes: dein:DAAJ005_00700 or mab:MAB_2928 or mbw:MSBRW_1677 or mmv:MYCMA_0032 or rru:Rru_A0650

15. Xanthine Dehydrogenase, EC 1.1.1.204, 1.17.1.4
   H2O + NAD + XAN <-> NADH + H+ + Urate  (cytosol)
   Genes: sxi:SXIM_02180 or gpo:GPOL_c16980

16. Urate,Nadh:Oxygen Oxidoreductase (5-Hydroxyisourate Forming), EC 1.14.13.113
   Urate + NADH + O2 + H+ -> H2O + NAD + 5-Hydroxyisourate  (cytosol)
   Genes: cfus:CYFUS_007428 or gmr:GmarT_00540 or kgy:EHF36_08190

17. Hydroxyisourate Hydrolase, EC 3.5.2.17
   5-Hydroxyisourate + H2O <-> 5-Hydroxy-2-oxo-4-ureido-2,5-dihydro-1H-imidazole-5-carboxylate + H+  (cytosol)
   Genes: mab:MAB_2930c

18. Allantoin Synthetase, EC 4.1.1.-
   H+ + 5-Hydroxy-2-oxo-4-ureido-2,5-dihydro-1H-imidazole-5-carboxylate -> CO2 + Allantoin  (cytosol)
   Genes: mab:MAB_0516c or pbk:Back11_13000 or mab:MAB_2931c

19. (S)(+)-Allantoin racemase, EC 5.1.99.3
   Allantoin <-> (R)-Allantoin  (cytosol)
   Genes: mab:MAB_2934

20. URATE-OXIDASE-RXN, EC 1.7.3.3
   H2O + O2 + Urate -> H2O2 + 5-Hydroxyisourate  (cytosol)
   Genes: mab:MAB_2929c

21. Hypoxanthine:Nad+ Oxidoreductase, EC 1.17.1.4
   H2O + NAD + HYXN <-> NADH + H+ + XAN  (cytosol)
   Genes: sxi:SXIM_02180 or gpo:GPOL_c16980

22. Deoxyguanosine:orthophosphate ribosyltransferase, EC 2.4.2.1, 2.4.2.4
   deoxyribose-1-phosphate + Guanine -> Phosphate + Deoxyguanosine  (cytosol)
   Genes: mab:MAB_3660

23. dGTP triphosphohydrolase, EC 3.1.5.1
   H2O + dGTP <-> Deoxyguanosine + H+ + Triphosphate  (cytosol)
   Genes: mab:MAB_1707

24. Purine Nucleoside Phosphorylase, EC 2.4.2.1, 2.4.2.15
   Guanine + Ribose 1-phosphate -> Phosphate + Guanosine  (cytosol)
   Genes: mab:MAB_3660

25. Inosinase, EC 3.2.2.1, 3.2.2.2
   H2O + Inosine <-> HYXN + beta-D-Ribofuranose  (cytosol)
   Genes: mabl:MMASJCM_3711

26. Inosine:Phosphate Alpha-D-Ribosyltransferase, EC 2.4.2.1, 2.4.2.15
   HYXN + Ribose 1-phosphate -> Phosphate + Inosine  (cytosol)
   Genes: mab:MAB_3660

27. 5'-AMP nucleotidase, EC 3.1.3.5, 3.1.3.99
   H2O + IMP <-> Inosine + Phosphate  (cytosol)
   Genes: bana:BARAN1_0251 or avi:Avi_3711 or ibu:IB211_02952c

28. Adenosine Deaminase, EC 3.5.4.4
   H2O + H+ + Adenosine <-> NH3 + Inosine  (cytosol)
   Genes: mab:MAB_3670c

29. Deoxyinosine:orthophosphate ribosyltransferase, EC 2.4.2.1, 2.4.2.4
   HYXN + deoxyribose-1-phosphate -> Phosphate + Deoxyinosine  (cytosol)
   Genes: mab:MAB_3660

30. Deoxyadenosine Aminohydrolase, EC 3.5.4.4
   H2O + H+ + Deoxyadenosine <-> Deoxyinosine + NH3  (cytosol)
   Genes: mab:MAB_3670c

31. Hypoxanthine Phosphoribosyltransferase, EC 2.4.2.8
   PRPP + HYXN -> PPi + H+ + IMP  (cytosol)
   Genes: mab:MAB_0523

32. ADENYLOSUCCINATE-SYNTHASE-RXN, EC 6.3.4.4
   GTP + L-Aspartate + IMP -> Adenylosuccinate + Phosphate + GDP + 2 H+  (cytosol)
   Genes: mab:MAB_4249c

33. 6-N-(1,2-dicarboxyethyl)AMP AMP-lyase, EC 4.3.2.2
   Adenylosuccinate <-> AMP + Fumarate  (cytosol)
   Genes: mab:MAB_0687

34. 6-N-(1,2-Dicarboxyethyl)Amp Amp-Lyase, EC 4.3.2.2
   SAICAR <-> Fumarate + AICAR  (cytosol)
   Genes: mab:MAB_0687

35. 10-Formyltetrahydrofolate:5'-phosphoribosyl-5-amino-4-, EC 2.1.2.3
   10-Formyltetrahydrofolate + AICAR <-> FAICAR + Tetrahydrofolate  (cytosol)
   Genes: mab:MAB_1064

36. Phosphoribosylglycinamide Formyltransferase, EC 2.1.2.2
   10-Formyltetrahydrofolate + GAR <-> H+ + Tetrahydrofolate + N-Formyl-GAR  (cytosol)
   Genes: mab:MAB_1191c or ery:CP97_11410 or mmv:MYCMA_0565 or mab:MAB_4245c

37. Phosphoribosylformylglycinamidine Synthase, EC 6.3.5.3
   H2O + ATP + L-Glutamine + N-Formyl-GAR -> ADP + Phosphate + L-Glutamate + H+ + 5'-Phosphoribosylformylglycinamidine  (cytosol)
   Genes: opr:Ocepr_0685 or taci:TDSAC_1210

38. Phosphoribosylformylglycinamidine Cyclo-Ligase, EC 6.3.3.1
   5'-Phosphoribosylformylglycinamidine + ATP <-> AIR + ADP + Phosphate + H+  (cytosol)
   Genes: mab:MAB_0728

39. 5-Amino-1-(5-Phospho-D-Ribosyl)Imidazole:Carbon-Dioxide Ligase (Adp-Forming), EC 6.3.4.18
   ATP + H2CO3 + AIR -> 5-phosphoribosyl-5-carboxyaminoimidazole + ADP + Phosphate + 2 H+  (cytosol)
   Genes: mab:MAB_3620c

40. 1-(5-Phospho-D-ribosyl)-5-amino-4-imidazolecarboxylate carboxy-lyase, EC 4.1.1.21
   5'-Phosphoribosyl-4-carboxy-5-aminoimidazole + H+ <-> CO2 + AIR  (cytosol)

41. IMP 1,2-hydrolase (decyclizing), EC 2.1.2.3, 3.5.4.10
   FAICAR -> H2O + IMP  (cytosol)
   Genes: mab:MAB_1064

42. N-Ribosyladenine Ribohydrolase, EC 3.2.2.1, 3.2.2.7
   H2O + Adenosine <-> Adenine + beta-D-Ribofuranose  (cytosol)
   Genes: mabl:MMASJCM_3711

43. ADENPRIBOSYLTRAN-RXN, EC 2.4.2.7, 2.4.2.8
   Adenine + PRPP -> PPi + AMP + H+  (cytosol)
   Genes: mab:MAB_2877c or mab:MAB_0523 or syf:Synpcc7942_2454

44. Amp Phosphoribohydrolase, EC 3.2.2.4
   H2O + AMP <-> alpha-D-Ribose 5-phosphate + Adenine  (cytosol)
   Genes: com:CMT41_12040

45. Purine Nucleoside Phosphorylase, EC 2.4.2.1
   Phosphate + Adenosine <-> Adenine + Ribose 1-phosphate  (cytosol)
   Genes: mab:MAB_3660

46. Deoxyadenosine:orthophosphate ribosyltransferase, EC 2.4.2.1
   Adenine + deoxyribose-1-phosphate -> Phosphate + Deoxyadenosine  (cytosol)
   Genes: mab:MAB_3660

47. GMP synthase, EC 6.3.5.2
   H2O + ATP + L-Glutamine + XMP -> PPi + AMP + L-Glutamate + 3 H+ + GMP  (cytosol)
   Genes: mab:MAB_3718c

48. GTP diphosphohydrolase (diphosphate-forming), EC 3.6.1.19, 3.6.1.8
   H2O + GTP -> GMP + PPi + 2 H+  (cytosol)
   Genes: mab:MAB_1158 or mab:MAB_1485 or cst:CLOST_0588

49. 5'-Nucleotidase, EC 3.1.3.5
   AMP + H2O -> Adenosine + Phosphate  (cytosol)
   Genes: bana:BARAN1_0251 or avi:Avi_3711 or ibu:IB211_02952c

50. ADENOSINE-KINASE-RXN, EC 2.7.1.20, 2.7.1.74
   ATP + Adenosine -> ADP + AMP + H+  (cytosol)
   Genes: mab:MAB_1959

51. 2'-Deoxyadenosine 5'-monophosphate phosphohydrolase, EC 3.1.3.5
   dAMP + H2O -> Deoxyadenosine + Phosphate  (cytosol)
   Genes: bana:BARAN1_0251 or avi:Avi_3711 or ibu:IB211_02952c

52. ATP:IDP phosphotransferase, EC 2.7.4.6
   IDP + ATP <-> ADP + ITP  (cytosol)
   Genes: mab:MAB_1606

53. Inosine 5'-triphosphate pyrophosphohydrolase, EC 3.6.1.-, 3.6.1.19, 3.6.1.8
   ITP + H2O -> IMP + PPi + 2 H+  (cytosol)
   Genes: mab:MAB_1158 or mab:MAB_1485 or cst:CLOST_0588

54. ATP:ADP phosphatransferase
   ->
   Genes: mab:MAB_1606 Closed in the default model.

55. Gdp Phosphotransferase, EC 2.7.4.6
   GDP + ATP <-> ADP + GTP  (cytosol)
   Genes: mab:MAB_1606

56. Atp:Didp Phosphotransferase, EC 2.7.4.6
   dIDP + ATP <-> dITP + ADP  (cytosol)
   Genes: mab:MAB_1606

57. 2'-Deoxyinosine-5'-triphosphate pyrophosphohydrolase, EC 3.6.1.-, 3.6.1.19
   dITP + H2O -> dIMP + PPi + 2 H+  (cytosol)
   Genes: mab:MAB_1158 or mab:MAB_1485 or cst:CLOST_0588

58. 2'-Deoxyguanosine 5'-diphosphate:oxidized-thioredoxin, EC 1.17.4.1
   GDP + trdrd <-> H2O + dGDP + trdox  (cytosol)
   Genes: mkr:MKOR_38700 or mab:MAB_3413c or mab:MAB_3404c or jpo:G7058_09485 or mab:MAB_4007c

59. Dgdp Phosphotransferase, EC 2.7.4.6
   dGDP + ATP <-> ADP + dGTP  (cytosol)
   Genes: mab:MAB_1606

60. 2'-Deoxyguanosine 5'-triphosphate diphosphohydrolase, EC 3.6.1.-, 3.6.1.19
   dGTP + H2O -> dGMP + PPi + 2 H+  (cytosol)
   Genes: mab:MAB_1158 or mab:MAB_1485 or cst:CLOST_0588

61. 2'-Deoxyguanosine 5'-monophosphate phosphohydrolase, EC 3.1.3.5
   H2O + dGMP -> Deoxyguanosine + Phosphate  (cytosol)
   Genes: bana:BARAN1_0251 or avi:Avi_3711 or ibu:IB211_02952c

62. Dgmp Phosphotransferase, EC 2.7.4.12, 2.7.4.8
   ATP + H+ + dGMP <-> ADP + dGDP  (cytosol)
   Genes: mmv:MYCMA_1554 or pvn:A7sIIA15_03470

63. dATP:pyruvate O2-phosphotransferase, EC 2.7.1.40
   Phosphoenolpyruvate + H+ + dGDP <-> Pyruvate + dGTP  (cytosol)
   Genes: mab:MAB_2639c or mlp:MLM_2537

64. GTP:pyruvate 2-O-phosphotransferase, EC 2.7.1.40
   GDP + Phosphoenolpyruvate + H+ <-> Pyruvate + GTP  (cytosol)
   Genes: mab:MAB_2639c or mlp:MLM_2537

65. dATP:pyruvate 2-O-phosphotransferase, EC 2.7.1.40
   Phosphoenolpyruvate + H+ + dADP <-> Pyruvate + dATP  (cytosol)
   Genes: mab:MAB_2639c or mlp:MLM_2537

66. Dadp Phosphotransferase, EC 2.7.4.6
   dADP + ATP <-> dATP + ADP  (cytosol)
   Genes: mab:MAB_1606

67. 2'-Deoxyadenosine 5'-diphosphate:oxidized-thioredoxin, EC 1.17.4.1
   ADP + trdrd <-> H2O + dADP + trdox  (cytosol)
   Genes: mkr:MKOR_38700 or mab:MAB_3413c or mab:MAB_3404c or jpo:G7058_09485 or mab:MAB_4007c

68. Atp:Damp Phosphotransferase, EC 2.7.4.11, 2.7.4.3
   ATP + H+ + dAMP <-> ADP + dADP  (cytosol)
   Genes: mab:MAB_3783c

69. Adenylate Cyclase, Nucleus, EC 4.6.1.1
   ATP -> cAMP + PPi + H+  (cytosol)
   Genes: fri:FraEuI1c_6737 or ter:Tery_3412 or bof:FQV39_14725 or bof:FQV39_14950 or lfs:HFV01_24045 or mter:4434518_01034 or rhl:LPU83_pLPU83d0820 or msl:Msil_1887 or mab:MAB_0490c or moc:BB934_28650 or aba:Acid345_2395 or tom:BWR18_03095 or emx:FKV68_21460 or mab:MAB_1459c or sok:D0B54_19505 or mmic:RN08_1798 or msb:LJ00_18780 or mab:MAB_4523 or mab:MAB_4771

70. Adenosine 3',5'-Phosphate 5'-Nucleotidohydrolase, Nucleus, EC 3.1.4.17, 3.1.4.53
   H2O + cAMP -> AMP + H+  (cytosol)
   Genes: spun:BFF78_38890 or fsy:FsymDg_3445 or tsv:DSM104635_01140

71. Guanylate Cyclase, Nucleus, EC 4.6.1.1, 4.6.1.2
   GTP -> cGMP + PPi + H+  (cytosol)
   Genes: fri:FraEuI1c_6737 or ter:Tery_3412 or bof:FQV39_14725 or bof:FQV39_14950 or lfs:HFV01_24045 or mter:4434518_01034 or rhl:LPU83_pLPU83d0820 or msl:Msil_1887 or mab:MAB_0490c or moc:BB934_28650 or aba:Acid345_2395 or tom:BWR18_03095 or emx:FKV68_21460 or mab:MAB_1459c or sok:D0B54_19505 or mmic:RN08_1798 or msb:LJ00_18780 or mab:MAB_4523 or mab:MAB_4771

72. 1-(5'-Phosphoribosyl)-5-Amino-4-Imidazolecarboxamide:Pyrophosphate Phosphoribosyltransferase, EC 2.4.2.7
   5-Amino-4-imidazolecarboxyamide + PRPP -> AICAR + PPi + H+  (cytosol)
   Genes: mab:MAB_2877c or syf:Synpcc7942_2454

73. Adp-Ribose Pyrophosphatase, EC 3.6.1.-, 3.6.1.13, 3.6.1.21
   ADPribose + H2O -> ribose-5-phosphate + AMP + 2 H+  (cytosol)
   Genes: mta:Moth_1504 or ape:APE_2080.1 or afs:AFR_06565

74. Glutamine Ribosylpyrophosphate 5-Phosphate Amidotransferase, EC 2.4.2.14
   H2O + L-Glutamine + PRPP -> 5-Phosphoribosylamine + PPi + L-Glutamate + H+  (cytosol)
   Genes: brc:BCCGELA001_28885 or mab:MAB_0713

75. Phosphoribosylglycinamide Synthetase, EC 6.3.4.13
   ATP + Glycine + 5-Phosphoribosylamine -> ADP + Phosphate + H+ + GAR  (cytosol)
   Genes: mab:MAB_0682 or mtw:CQW49_04980

76. 3.6.4.9-RXN, EC 3.6.1.15, 3.6.1.3, 3.6.1.5
   H2O + ATP -> ADP + Phosphate + H+  (cytosol)
   Genes: aaxa:NCTC10138_00241 or jal:BZG29_21820 or amyc:CU254_14415 or dge:Dgeo_2575 or mab:MAB_0449 or scu:SCE1572_46935 or mab:MAB_3984c or gob:Gobs_3888 or rub:GBA63_18945 or anp:FK178_10760

77. APS:ATP adenylyltransferase, EC 2.7.7.53
   ATP + APS -> AppppA + Sulfate + H+  (cytosol)
   Genes: apb:SAR116_1362 or mste:MSTE_01750 or mab:MAB_2897c or sli:Slin_4049 or bcv:Bcav_1499 or mmal:CKJ54_13250

78. P1,P4-Bis(5'-Adenosyl)-Tetraphosphate Adenylohydrolase, EC 3.6.1.17, 3.6.1.61
   H2O + AppppA <-> ATP + AMP + H+  (cytosol)
   Genes: dpd:Deipe_3189 or tco:Theco_2395

79. ADP:ATP adenylyltransferase, EC 2.7.7.53
   ATP + ADP -> Phosphate + H+ + AppppA  (cytosol)
   Genes: apb:SAR116_1362 or mste:MSTE_01750 or mab:MAB_2897c or sli:Slin_4049 or bcv:Bcav_1499 or mmal:CKJ54_13250

80. Adenylokinase, EC 2.7.4.3
   ATP + AMP + H+ <-> 2 ADP  (cytosol)
   Genes: mab:MAB_3783c

81. Allantoinase, EC 3.5.2.5
   (S)-(+)-allantoin + H2O -> Allantoate + H+  (cytosol)
   Genes: mmv:MYCMA_07605 or brn:D1F64_19285

82. Allantoate Amidinohydrolase, EC 3.5.3.4
   H2O + Allantoate <-> Urea + Ureidoglycolate  (cytosol)
   Genes: mab:MAB_2940

83. Ureidoglycolase, EC 4.3.2.3
   Ureidoglycolate <-> Urea + Glyoxalate  (cytosol)
   Genes: bgd:bgla_2g01730

84. 2',3'-Cyclic GMP 3'-nucleotidohydrolase, EC 3.1.4.16
   2',3'-Cyclic GMP + H2O <-> Gp + H+  (cytosol)
   Genes: ibu:IB211_02952c

85. 3'-nucleotidase (GMP), EC 3.1.3.6
   H2O + Gp -> Phosphate + Guanosine  (cytosol)
   Genes: ibu:IB211_02952c

86. 2',3'-Cyclic AMP 3'-nucleotidohydrolase, EC 3.1.4.16
   2',3'-Cyclic AMP + H2O <-> 3'-AMP + H+  (cytosol)
   Genes: ibu:IB211_02952c

87. 3'-Adenosine monophosphate phosphohydrolase, EC 3.1.3.6
   H2O + 3'-AMP -> Phosphate + Adenosine  (cytosol)
   Genes: ibu:IB211_02952c

88. Phosphoribosylaminoimidazole-Succinocarboxamide Synthetase, EC 6.3.2.6
   5'-Phosphoribosyl-4-carboxy-5-aminoimidazole + ATP + L-Aspartate -> ADP + Phosphate + 2 H+ + SAICAR  (cytosol)
   Genes: mab:MAB_0689 or pra:PALO_01055

89. 5-carboxyamino-1-(5-phospho-D-ribosyl)imidazole carboxymutase, EC 5.4.99.18
   5'-Phosphoribosyl-4-carboxy-5-aminoimidazole -> 5-phosphoribosyl-5-carboxyaminoimidazole + H+  (cytosol)
   Genes: mab:MAB_3619c

90. Gtp Diphosphokinase, EC 2.7.6.5
   ATP + GTP <-> AMP + 2 H+ + Guanosine 5'-triphosphate,3'-diphosphate  (cytosol)
   Genes: mab:MAB_2876c

91. Guanosine-5'-Triphosphate,3'-Diphosphate Pyrophosphatase, EC 3.6.1.11, 3.6.1.40
   Guanosine 5'-triphosphate,3'-diphosphate + H2O -> Guanosine 3',5'-bis(diphosphate) + Phosphate + H+  (cytosol)
   Genes: mab:MAB_4013c or mab:MAB_1168 or ckp:ckrop_0553 or srn:A4G23_02116

92. Guanosine-3',5'-bis(diphosphate) 3'-pyrophosphohydrolase, EC 3.1.7.2
   H2O + Guanosine 3',5'-bis(diphosphate) -> PPi + GDP  (cytosol)
   Genes: mab:MAB_2876c

Genes: gak:X907_0578, brc:BCCGELA001_32535, azz:DEW08_13305, mab:MAB_1544c, mab:MAB_1545c, bbt:BBta_6984, mab:MAB_4182, mab:MAB_4181, mtea:DK419_27425, cad:Curi_c25190, mno:Mnod_1799, mab:MAB_1660c, mab:MAB_1659c, mab:MAB_1158, mab:MAB_1485, cst:CLOST_0588, bana:BARAN1_0251, avi:Avi_3711, ibu:IB211_02952c, mab:MAB_1606, mab:MAB_2934, mkr:MKOR_38700, mab:MAB_3413c, mab:MAB_3404c, jpo:G7058_09485, mab:MAB_4007c, fri:FraEuI1c_6737, ter:Tery_3412, bof:FQV39_14725, bof:FQV39_14950, lfs:HFV01_24045, mter:4434518_01034, rhl:LPU83_pLPU83d0820, msl:Msil_1887, mab:MAB_0490c, moc:BB934_28650, aba:Acid345_2395, tom:BWR18_03095, emx:FKV68_21460, mab:MAB_1459c, sok:D0B54_19505, mmic:RN08_1798, msb:LJ00_18780, mab:MAB_4523, mab:MAB_4771, mab:MAB_2877c, mab:MAB_0523, syf:Synpcc7942_2454, mab:MAB_3721c, mab:MAB_2412c, cau:Caur_0616, mab:MAB_3720c, spun:BFF78_38890, fsy:FsymDg_3445, tsv:DSM104635_01140, mta:Moth_1504, ape:APE_2080.1, afs:AFR_06565, brc:BCCGELA001_28885, mab:MAB_0713, com:CMT41_12040, aaxa:NCTC10138_00241, jal:BZG29_21820, amyc:CU254_14415, dge:Dgeo_2575, mab:MAB_0449, scu:SCE1572_46935, mab:MAB_3984c, gob:Gobs_3888, rub:GBA63_18945, anp:FK178_10760, mab:MAB_4013c, mab:MAB_1168, ckp:ckrop_0553, srn:A4G23_02116, mab:MAB_2930c, mab:MAB_4249c, bgd:bgla_2g01730, apb:SAR116_1362, mste:MSTE_01750, mab:MAB_2897c, sli:Slin_4049, bcv:Bcav_1499, mmal:CKJ54_13250, cfus:CYFUS_007428, gmr:GmarT_00540, kgy:EHF36_08190, mab:MAB_0516c, pbk:Back11_13000, mab:MAB_2931c, mab:MAB_3783c, mab:MAB_1191c, ery:CP97_11410, mmv:MYCMA_0565, mab:MAB_4245c, dein:DAAJ005_00700, mab:MAB_2928, mbw:MSBRW_1677, mmv:MYCMA_0032, rru:Rru_A0650, mabl:MMASJCM_3711, mab:MAB_1707, mab:MAB_1959, mmv:MYCMA_1554, pvn:A7sIIA15_03470, mab:MAB_0728, mab:MAB_3718c, mab:MAB_3670c, mab:MAB_3660, mab:MAB_0682, mtw:CQW49_04980, mab:MAB_0687, dpd:Deipe_3189, tco:Theco_2395, mab:MAB_2639c, mlp:MLM_2537, mmv:MYCMA_07605, brn:D1F64_19285, mab:MAB_0689, pra:PALO_01055, mab:MAB_2929c, opr:Ocepr_0685, taci:TDSAC_1210, mab:MAB_3619c, mab:MAB_3620c, sxi:SXIM_02180, gpo:GPOL_c16980, mab:MAB_2876c, mab:MAB_2940, mab:MAB_1064

Subsystem: Purine metabolism